Tryptophan metabolism in an organism or community that the file does not name
Subsystem of Mergem of new_model translated to metanetx (mergem v1.1.0) (natJimenez/eukaryo_methods), a genome-scale metabolic model of an organism or community that the file does not name. It holds 24 reactions and 30 genes.
The model file names no subsystems; reactions are grouped by the subsystem or pathway that their identifiers have in BiGG, VMH, KEGG or MetaCyc, so a group may be only a fragment of its pathway.

1. Aromatic-L-Amino-Acid Decarboxylase (MNXR101250)
   L-Tryptophan + H+ → Tryptamine + Co2  (cytosol)
   Genes: aba:Acid345_2160 or aba:Acid345_0934 or toq:HCG51_31075

2. Tryptamine:Oxygen Oxidoreductase(Deaminating) (MNXR104952)
   H2O + O2 + Tryptamine → Nh3 + H2O2 + Indoleacetaldehyde  (cytosol)
   Genes: pcay:FRD00_27645 or fae:FAES_5356 or and:GRQ40_10055 or gtk:GT3570_01515 or bon:A361_17005

3. Indole-3-Acetaldehyde:Nad+ Oxidoreductase (MNXR95745~)
   Indoleacetaldehyde + H2O + Nad ⇌ Indoleacetate + Nadh + 2 H+  (cytosol)
   Genes: cyc:PCC7424_3759 or hoe:IMCC20628_01534 or rbar:AWN76_009860 or pob:LPB03_09885 or aum:AURMO_01136 or mpro:BJP34_10025 or cyt:cce_3229 or lpav:PLANPX_2207 or cyj:Cyan7822_5005

4. 5-Hydroxy-L-Tryptophan Decarboxy-Lyase (MNXR151808)
   5-Hydroxy-L-Tryptophan + H+ → Serotonin + Co2  (cytosol)
   Genes: aba:Acid345_2160 or aba:Acid345_0934 or toq:HCG51_31075

5. Serotonin Oxidase (MNXR95082)
   H2O + O2 + Serotonin → Nh3 + H2O2 + 5-Hydroxyindoleacetaldehyde  (cytosol)
   Genes: pcay:FRD00_27645 or fae:FAES_5356 or and:GRQ40_10055 or gtk:GT3570_01515 or bon:A361_17005

6. 5-Hydroxyindoleacetaldehyde:Nad+ Oxidoreductase (MNXR95081)
   5-Hydroxyindoleacetaldehyde + H2O + Nad ⇌ 5-Hydroxyindoleacetate + Nadh + 2 H+  (cytosol)
   Genes: cyc:PCC7424_3759 or hoe:IMCC20628_01534 or rbar:AWN76_009860 or pob:LPB03_09885 or aum:AURMO_01136 or mpro:BJP34_10025 or cyt:cce_3229 or lpav:PLANPX_2207 or cyj:Cyan7822_5005

7. 5-Hydroxytryptamine:Oxygen 2,3-Dioxygenase (Indole-Decyclizing) (MNXR104534)
   O2 + Serotonin → Formyl-5-Hydroxykynurenamine  (cytosol)
   Genes: nhi:B1s21160_01375 or fgi:OP10G_1182

8. 3-Hydroxykynurenamine:Oxygen Oxidoreductase(Deaminating)(Flavin-Containing) (MNXR94907)
   3-Hydroxykynurenamine + O2 → Quinoline-4,8-Diol + Nh3 + H2O2  (cytosol)
   Genes: pcay:FRD00_27645 or fae:FAES_5356 or and:GRQ40_10055 or gtk:GT3570_01515 or bon:A361_17005

9. Melatonin:Oxygen 2,3-Dioxygenase (Indole-Decyclizing) (MNXR101457)
   Melatonin + O2 → Formyl-N-Acetyl-5-Methoxykynurenamine  (cytosol)
   Genes: nhi:B1s21160_01375 or fgi:OP10G_1182

10. 5-Hydroxy-L-Tryptophan:Oxygen 2,3-Dioxygenase (Indole-Decyclizing) (MNXR151810)
   O2 + 5-Hydroxy-L-Tryptophan → 5-Hydroxy-N-Formylkynurenine  (cytosol)
   Genes: nhi:B1s21160_01375 or fgi:OP10G_1182

11. Aryl-Formylamine Amidohydrolase (MNXR143543)
   H2O + 5-Hydroxy-N-Formylkynurenine ⇌ Formate + H+ + 5-Hydroxykynurenine  (cytosol)
   Genes: btrm:SAMEA390648700764

12. 5-Hydroxykynurenamine Decarboxy-Lyase (MNXR95085)
   5-Hydroxykynurenine + H+ → 5-Hydroxykynurenamine + Co2  (cytosol)
   Genes: aba:Acid345_2160 or aba:Acid345_0934 or toq:HCG51_31075

13. 5-Hydroxykynurenamine:Oxygen Oxidoreductase(Deaminating)(Flavin-Containing) (MNXR95086)
   5-Hydroxykynurenamine + O2 → Quinoline-4,6-Diol + Nh3 + H2O2  (cytosol)
   Genes: pcay:FRD00_27645 or fae:FAES_5356 or and:GRQ40_10055 or gtk:GT3570_01515 or bon:A361_17005

14. Arylformamidase (MNXR153574)
   H2O + N-Formylkynurenine ⇌ L-Kynurenine + Formate + H+  (cytosol)
   Genes: btrm:SAMEA390648700764

15. N-Formylanthranilate Amidohydrolase (MNXR105316)
   Formylanthranilate + H2O ⇌ Formate + H+ + Anthranilate  (cytosol)
   Genes: btrm:SAMEA390648700764

16. L-Kynurenine Hydrolase (MNXR100946)
   L-Kynurenine + H2O → L-Alanine + H+ + Anthranilate  (cytosol)
   Genes: mgel:G5B37_13155

17. L-Tryptophan:Oxygen 2,3-Oxidoreductase (Decyclizing) (MNXR146592)
   O2 + L-Tryptophan → N-Formylkynurenine  (cytosol)
   Genes: nhi:B1s21160_01375 or fgi:OP10G_1182 or bmx:BMS_0216

18. Formylkynurenine Hydrolase (MNXR108539)
   H2O + N-Formylkynurenine → L-Alanine + H+ + Formylanthranilate  (cytosol)
   Genes: mgel:G5B37_13155

19. 2-Oxoadipate Dehydrogenase Complex (MNXR190426)
   Nad + Coa + 2-Oxoadipate ⇌ Nadh + Co2 + Glutaryl-Coa  (cytosol)
   Genes: rru:Rru_A1213 or tmo:TMO_3006

20. Indole Acetamide Hydrolase (MNXR154639)
   Indole-3-Acetamide + H2O → Nh3 + Indoleacetate  (cytosol)
   Genes: vei:Veis_0353 or lagg:B0E33_10030 or mmet:MCMEM_1022

21. 3-Hydroxy-L-Kynurenine Hydrolase (MNXR100656)
   3-Hydroxy-L-Kynurenine + H2O → L-Alanine + H+ + 3-Hydroxyanthranilate  (cytosol)
   Genes: mgel:G5B37_13155

22. 3-Hydroxyanthranilate:Oxygen 3,4-Oxidoreductase (Decyclizing) (MNXR94889)
   3-Hydroxyanthranilate + O2 → 2-Amino-3-Carboxymuconate Semialdehyde  (cytosol)
   Genes: mmai:sS8_3504

23. 2-Amino-3-Carboxymuconate Semialdehyde Carboxy-Lyase (MNXR102410)
   2-Amino-3-Carboxymuconate Semialdehyde + H+ → 2-Aminomuconate Semialdehyde + Co2  (cytosol)
   Genes: pko:PKOR_07085

24. R02670 (MNXR191237)
   4 O2 + 2 3-Hydroxyanthranilate → 2 O2- + Cinnavalininate + 2 H2O2 + 2 H+  (cytosol)
   Genes: ntr:B0W44_12950

Genes: cyc:PCC7424_3759, hoe:IMCC20628_01534, rbar:AWN76_009860, pob:LPB03_09885, aum:AURMO_01136, mpro:BJP34_10025, cyt:cce_3229, lpav:PLANPX_2207, cyj:Cyan7822_5005, aba:Acid345_2160, aba:Acid345_0934, toq:HCG51_31075, pcay:FRD00_27645, fae:FAES_5356, and:GRQ40_10055, gtk:GT3570_01515, bon:A361_17005, nhi:B1s21160_01375, fgi:OP10G_1182, bmx:BMS_0216, rru:Rru_A1213, tmo:TMO_3006, pko:PKOR_07085, vei:Veis_0353, lagg:B0E33_10030, mmet:MCMEM_1022, mmai:sS8_3504, btrm:SAMEA390648700764, mgel:G5B37_13155, ntr:B0W44_12950